# Cardiolipin Biosynthesis CL(a-13:0/i-17:0/a-15:0/a-21:0) (SMP0046908, PW047814)

Organism: Homo sapiens
Category: Disease

## Description
Cardiolipin (CL) is an important component of the inner mitochondrial membrane where it constitutes about 20% of the total lipid composition. It is essential for the optimal function of numerous enzymes that are involved in mitochondrial energy metabolism. (Wikipedia) Cardiolipin biosynthesis occurs mainly in the mitochondria, but there also exists an alternative synthesis route for CDP-diacylglycerol that takes place in the endoplasmic reticulum. This second route may supplement this pathway. All membrane-localized enzymes are coloured dark green in the image. First, dihydroxyacetone phosphate (or glycerone phosphate) from glycolysis is used by the cytosolic enzyme glycerol-3-phosphate dehydrogenase [NAD(+)] to synthesize sn-glycerol 3-phosphate. Second, the mitochondrial outer membrane enzyme glycerol-3-phosphate acyltransferase esterifies an acyl-group to the sn-1 position of sn-glycerol 3-phosphate to form 1-acyl-sn-glycerol 3-phosphate (lysophosphatidic acid or LPA). Third, the enzyme 1-acyl-sn-glycerol-3-phosphate acyltransferase converts LPA into phosphatidic acid (PA or 1,2-diacyl-sn-glycerol 3-phosphate) by esterifying an acyl-group to the sn-2 position of the glycerol backbone. PA is then transferred to the inner mitochondrial membrane to continue cardiolipin synthesis. Fourth, magnesium-dependent phosphatidate cytidylyltransferase catalyzes the conversion of PA into CDP-diacylglycerol. Fifth, CDP-diacylglycerol--glycerol-3-phosphate 3-phosphatidyltransferase synthesizes phosphatidylglycerophosphate (PGP). Sixth, phosphatidylglycerophosphatase and protein-tyrosine phosphatase dephosphorylates PGP to form phosphatidylglycerol (PG). Last, cardiolipin synthase catalyzes the synthesis of cardiolipin by transferring a phosphatidyl group from a second CDP-diacylglycerol to PG. It requires a divalent metal cation cofactor. Newly synthesized cardiolipins undergo remodeling, a process carried out by the enzyme tafazzin. A mutated tafazzin gene disrupts this post-synthetic remodeling and causes Barth syndrome (BTHS), an X-linked human disease (PMID: 16973164). BTHS patients seem to lack acyl specificity and consequently, many potential cardiolipin species can exist (PMID: 16226238).

## Reactions
1. NADH + Dihydroxyacetone phosphate + Hydrogen Ion => NAD + Glycerol 3-phosphate; catalysed by Glycerol-3-phosphate dehydrogenase [NAD(+)], cytoplasmic (GPD1)
2. Anteisotridecanoyl-CoA + Glycerol 3-phosphate => Coenzyme A + LPA(a-13:0/0:0); catalysed by Glycerol-3-phosphate acyltransferase 1, mitochondrial (GPAM)
3. Isoheptadecanoyl-CoA + LPA(a-13:0/0:0) => Coenzyme A + PA(a-13:0/i-17:0); catalysed by 1-acyl-sn-glycerol-3-phosphate acyltransferase epsilon (AGPAT5)
4. Cytidine triphosphate + PA(a-13:0/i-17:0) => CDP-DG(a-13:0/i-17:0) + Pyrophosphate; catalysed by Phosphatidate cytidylyltransferase 2 (CDS2); EC 2.7.7.41
5. CDP-DG(a-13:0/i-17:0) + Glycerol 3-phosphate => Cytidine monophosphate + PGP(a-13:0/i-17:0); catalysed by CDP-diacylglycerol--glycerol-3-phosphate 3-phosphatidyltransferase, mitochondrial (PGS1); EC 2.7.8.5
6. Water + PGP(a-13:0/i-17:0) => Phosphate + PG(a-13:0/i-17:0); catalysed by Phosphatidylglycerophosphatase and protein-tyrosine phosphatase 1 (PTPMT1)
7. CDP-DG(a-15:0/a-21:0) + PG(a-13:0/i-17:0) => Cytidine monophosphate + CL(a-13:0/i-17:0/a-15:0/a-21:0); catalysed by Cardiolipin synthase (CRLS1)

## Linked pathways
Glycolysis via Dihydroxyacetone phosphate

## Proteins
Phosphatidate cytidylyltransferase 2 (CDS2, O95674); Cardiolipin synthase (CRLS1, Q9UJA2); CDP-diacylglycerol--glycerol-3-phosphate 3-phosphatidyltransferase, mitochondrial (PGS1, Q32NB8); Glycerol-3-phosphate acyltransferase 1, mitochondrial (GPAM, Q9HCL2); Glycerol-3-phosphate dehydrogenase [NAD(+)], cytoplasmic (GPD1, P21695); Phosphatidylglycerophosphatase and protein-tyrosine phosphatase 1 (PTPMT1, Q8WUK0); 1-acyl-sn-glycerol-3-phosphate acyltransferase epsilon (AGPAT5, Q9NUQ2)

## Metabolites
Anteisotridecanoyl-CoA; CDP-DG(a-13:0/i-17:0); CDP-DG(a-15:0/a-21:0); CL(a-13:0/i-17:0/a-15:0/a-21:0); Coenzyme A; Cytidine monophosphate; Cytidine triphosphate; Dihydroxyacetone phosphate; Glycerol 3-phosphate; Hydrogen Ion; Isoheptadecanoyl-CoA; LPA(a-13:0/0:0); NAD; NADH; PA(a-13:0/i-17:0); PG(a-13:0/i-17:0); PGP(a-13:0/i-17:0); Phosphate; Pyrophosphate; Water

## References
PMID 16678169, PMID 21173190, PMID 22409430, PMID 18238778, PMID 16460752, PMID 24549054, PMID 7772607, PMID 14702039, PMID 17974005